One subsystem of 1206745.3 (emmamglass/PATHGENN), a genome-scale metabolic model of Helicobacter cinaedi CCUG 18818 = ATCC BAA-847: 16 reactions and 25 genes.
The model file names no subsystems; reactions are grouped by the subsystem or pathway that their identifiers have in BiGG, VMH, KEGG or MetaCyc, so a group may be only a fragment of its pathway.
Identifiers like tjr:TherJR_1770 are KEGG genes, often of other species, which seem to stand in for this genome's matching genes.

reaction | equation | compartment | EC | gene rule | PMID
R08588 | Dehypoxanthine futalosine -> Cyclic de-hypoxanthine futalosine + 2 H+ | cytosol | 1.21.-.- | tjr:TherJR_1770 or hcb:HCBAA847_0124 | -
R08774 | S-Adenosyl-L-methionine + 2-Polyprenyl-6-methoxy-1,4-benzoquinone <-> 2-Polyprenyl-3-methyl-6-methoxy-1,4-benzoquinone + S-Adenosyl-homocysteine + H+ | cytosol | 2.1.1.201 | nsh:GXM_07835 or hcp:HCN_0877 or mhor:MSHOH_3018 or noh:G5V57_05155 or ipa:Isop_1159 or hcb:HCBAA847_1103 or crs:FQB35_03005 | -
S-Adenosyl-L-Methione:Demethylmenaquinone Methyltransferase | 2dmmq7 + S-Adenosyl-L-methionine <-> mql7 + S-Adenosyl-homocysteine + H+ | cytosol | 2.1.1.163 | nsh:GXM_07835 or hcp:HCN_0877 or mhor:MSHOH_3018 or noh:G5V57_05155 or ipa:Isop_1159 or hcb:HCBAA847_1103 or crs:FQB35_03005 | -
S-adenosyl-L-methione:demethylmenaquinol methyltransferase | Demethylmenaquinol + S-Adenosyl-L-methionine <-> Menaquinol + S-Adenosyl-homocysteine + H+ | cytosol | 2.1.1.163 | nsh:GXM_07835 or hcp:HCN_0877 or mhor:MSHOH_3018 or noh:G5V57_05155 or ipa:Isop_1159 or hcb:HCBAA847_1103 or crs:FQB35_03005 | -
R05614 | 2-Octaprenyl-3-methyl-5-hydroxy-6-methoxy-1,4-benzoquinone + S-Adenosyl-L-methionine <-> Ubiquinone-8 + S-Adenosyl-homocysteine + 3 H+ | cytosol | 2.1.1.64 | fph:Fphi_0504 or ttu:TERTU_1380 or agv:OJF2_01970 or rmuc:FOB66_09520 or hcb:HCBAA847_0638 or ssy:SLG_37390 or syz:MYO_13400 or hcp:HCN_1199 | -
S-Adenosyl-L-Methionine:3-(All-Trans-Octaprenyl)Benzene-1,2-Diol 2-O-Methyltransferase | 2-Octaprenyl-6-hydroxyphenol + S-Adenosyl-L-methionine <-> 2-Octaprenyl-6-methoxyphenol + S-Adenosyl-homocysteine + H+ | cytosol | 2.1.1.222 | fph:Fphi_0504 or ttu:TERTU_1380 or agv:OJF2_01970 or rmuc:FOB66_09520 or hcb:HCBAA847_0638 or ssy:SLG_37390 or syz:MYO_13400 or hcp:HCN_1199 | -
S-Adenosyl-L-Methionine:3-Polyprenylcatechol 1-O-Methyltransferase; | 3-Polyprenylcatechol + S-Adenosyl-L-methionine <-> 2-Polyprenyl-6-methoxyphenol + S-Adenosyl-homocysteine + H+ | cytosol | 2.1.1.-, 2.1.1.222 | fph:Fphi_0504 or ttu:TERTU_1380 or agv:OJF2_01970 or rmuc:FOB66_09520 or hcb:HCBAA847_0638 or ssy:SLG_37390 or syz:MYO_13400 or hcp:HCN_1199 | -
R08781 | 2-Polyprenyl-3-methyl-5-hydroxy-6-methoxy-1,4-benzoquinone + S-Adenosyl-L-methionine <-> Q + S-Adenosyl-homocysteine | cytosol | 2.1.1.114, 2.1.1.64 | fph:Fphi_0504 or ttu:TERTU_1380 or agv:OJF2_01970 or rmuc:FOB66_09520 or hcb:HCBAA847_0638 or ssy:SLG_37390 or syz:MYO_13400 or hcp:HCN_1199 | -
Nadh:Menaquinone Oxidoreductase | NADH + H+ + mql7 <-> NAD + Menaquinol | cytosol | 1.6.5.2 | acaa:ACAN_2637 or bcz:BCE33L3128 | -
rxn03397_c | 2-Octaprenyl-6-methoxy-1,4-benzoquinone + S-Adenosyl-L-methionine -> 2-Octaprenyl-3-methyl-6-methoxy-1,4-benzoquinone + S-Adenosyl-homocysteine + H+ | cytosol | 2.1.1.201 | nsh:GXM_07835 or hcp:HCN_0877 or mhor:MSHOH_3018 or noh:G5V57_05155 or ipa:Isop_1159 or hcb:HCBAA847_1103 or crs:FQB35_03005 | -
rxn04674 | Demethylphylloquinone + S-Adenosyl-L-methionine -> Vitamin K1 + S-Adenosyl-homocysteine + H+ | cytosol | 2.1.1.163 | nsh:GXM_07835 or hcp:HCN_0877 or mhor:MSHOH_3018 or noh:G5V57_05155 or ipa:Isop_1159 or hcb:HCBAA847_1103 or crs:FQB35_03005 | -
4-hydroxy-3-polyprenylbenzoate carboxy-lyase | 2-Polyprenylphenol + CO2 <-> 4-Hydroxy-3-polyprenylbenzoate + H+ | cytosol | 4.1.1.- | hcb:HCBAA847_1721 or hcb:HCBAA847_0947 | -
Polyisopentenylpyrolinate:4-hydroxybenzoate nonaprenyltransferase | Polyprenyl diphosphate + 4-Hydroxybenzoate <-> PPi + H+ + 4-Hydroxy-3-polyprenylbenzoate | cytosol | 2.5.1.-, 2.5.1.39 | hcb:HCBAA847_1118 | -
Tyrosine Transaminase | L-Tyrosine + 2-Oxoglutarate <-> p-hydroxyphenylpyruvate + L-Glutamate | cytosol | 2.6.1.1, 2.6.1.5, 2.6.1.57 | hcb:HCBAA847_0327 or hcb:HCBAA847_1115 | -
4-Hydroxybenzoyl-CoA hydrolase | 4-Hydroxybenzoyl-CoA + H2O -> CoA + H+ + 4-Hydroxybenzoate | cytosol | 3.1.2.23 | osg:BST96_13745 | -
All-Trans-Octaprenyl-Diphosphate:4-Hydroxybenzoate 3-Octaprenyltransferase | 4-Hydroxybenzoate + Farnesylfarnesylgeraniol -> 3-Octaprenyl-4-hydroxybenzoate + PPi + H+ | cytosol | 2.5.1.-, 2.5.1.39 | hcb:HCBAA847_1118 | -

Subsystem: Ubiquinone and other terpenoid-quinone biosynthesis